cytochrome c biogenesis (system I type) in an organism or community that the file does not name
Subsystem of 1_base (AuReMe/MeneVal), a genome-scale metabolic model of an organism or community that the file does not name. It holds 3 reactions and 3 genes.

1. RXN-21407
   protoheme [cytosol] + a CcmCDE complex [cytosol] + an oxidized unknown electron carrier [cytosol] + H+ [cytosol] -> a heme(III)-bound CcmCDE complex [extracellular] + a reduced unknown one electron carrier [cytosol]
   Genes: c2734

2. RXN-21422
   an apo-[c-type cytochrome] with reduced L-cysteine residues + a CcmH protein with an internal disulfide bridge -> an apo-[c-type cytochrome]--CcmH disulfide  (cytosol)
   Genes: c2731

3. RXN-21423
   an apo-[c-type cytochrome]--CcmH disulfide + a heme(III)-bound CcmE protein -> a CcmE-[c-type cytochrome--CcmH disulfide] complex  (cytosol)
   Genes: c2733